AGORA2 Escherichia coli DEC9E: Methionine and cysteine metabolism
Organism: Escherichia coli DEC9E
29 reactions and 38 genes.

- L-homoserine + Succinyl-CoA → Coenzyme A + O-Succinyl-L-homoserine in the cytosol. homoserine O-succinyltransferase (EC 2.3.1.46), encoded by 868179.3.1478.peg.
- L-cysteine + O-Succinyl-L-homoserine ⇌ L-cystathionine + proton + Succinate in the cytosol. O-succinylhomoserine lyase reversible (EC 4.2.99.9), encoded by BE89_RS04635 or WP_001341952.1.
- L-cystathionine + Water → L-homocysteine + Ammonium + Pyruvate in the cytosol. cystathionine b-lyase (EC 4.4.1.8), encoded by 868179.3.4013_18.peg.
- L-homocysteine + L-serine → L-cystathionine + Water in the cytosol. Cystathionine Beta-Synthase (EC 4.2.1.22), encoded by 868179.3.3191_5.peg or 868179.3.3197_7.peg.
- 5-Methyltetrahydrofolate + L-homocysteine → proton + L-methionine + 5,6,7,8-Tetrahydrofolate in the cytosol. Methionine Synthase (EC 2.1.1.13), encoded by 868179.3.1485.peg.
- ATP + Water + L-methionine → S-Adenosyl-L-methionine + hydrogenphosphate + Diphosphate in the cytosol. Methionine Adenosyltransferase (EC 2.5.1.6), encoded by BE89_RS07940 or BE89_RS30070.
- 5 Methyltetrahydropteroyltri L glutamate + S-Adenosyl-L-homocysteine + proton ⇌ S-Adenosyl-L-methionine + Tetrahydropteroyltri L glutamate in the cytosol. Methyltransferase (EC 2.1.1.-), encoded by BE89_RS02390.
- S-Adenosyl-L-methionine + (S)-Coclaurine ⇌ S-Adenosyl-L-homocysteine + proton + (S)-N-Methylcoclaurine in the cytosol. S-adenosyl-L-methionine:(S)-coclaurine-N-methyltransferase, encoded by WP_001286552.1 or BE89_RS16030.
- S-Adenosyl-L-homocysteine + Water ⇌ Adenine + S-Ribosyl-L-homocysteine in the cytosol. S-adenosylhomocysteine nucleosidase reversible (EC 3.2.2.9), encoded by BE89_RS23965 and BE89_RS23965.
- S-Ribosyl-L-homocysteine → 4,5-dihydroxy-2,3-pentanedione + L-homocysteine in the cytosol. S-ribosylhomocysteine cleavage enzyme (EC 4.4.1.21), encoded by WP_001130207.1 or BE89_RS09310.
- 5 Methyltetrahydropteroyltri L glutamate + L-homocysteine → L-methionine + Tetrahydropteroyltri L glutamate in the cytosol. 5 methyltetrahydropteroyltriglutamate homocysteine S methyltransferase (EC 2.1.1.14), encoded by 868179.3.5033_18.peg.
- Water + L-methionine → 2-Oxobutanoate + Methanethiol + Ammonium in the cytosol. methionine g lyase (EC 4.4.1.11), encoded by BE89_RS13600.
- Water + O-Succinyl-L-homoserine ⇌ 2-Oxobutanoate + proton + Ammonium + Succinate in the cytosol. O-succinylhomoserine lyase (elimination), reversible (EC 4.2.99.9), encoded by BE89_RS04635 or WP_001341952.1.
- L-methionine ⇌ 2-Aminobut-2-enoate + Methanethiol in the cytosol. L-methionine methanethiol-lyase, encoded by BE89_RS13600.
- L-Methionine Sulfoxide + Reduced thioredoxin ⇌ Water + L-methionine + Oxidized thioredoxin in the cytosol. L-methionine-S-oxide reductase, reversible (EC 1.8.4.13, 1.8.4.14), encoded by BE89_RS00970.
- O-Acetyl-L-serine + Reduced thioredoxin + thiosulfate(2-) ⇌ Acetate + L-cysteine + proton + Sulfite + Oxidized thioredoxin in the cytosol. cysteine synthase (Thiosulfate) (EC 2.5.1.47), encoded by BE89_RS10745.
- L-cysteine + Water → Hydrogen sulfide + Ammonium + Pyruvate in the cytosol. Cysteine Desulfhydrase (EC 4.4.1.1), encoded by WP_001341873.1 or BE89_RS07140.
- O-Acetyl-L-serine + Hydrogen sulfide → Acetate + L-cysteine + proton in the cytosol. cysteine synthase (EC 2.5.1.47), encoded by 868179.3.3191_5.peg or 868179.3.3197_7.peg.
- 2-Oxoglutarate + L-cysteine ⇌ L-glutamate + 3-mercaptopyruvate in the cytosol. Cysteine Transaminase (EC 2.6.1.1, 2.6.1.3), encoded by WP_000612044.1.
- 2-keto-4-methylthiobutyrate + L-glutamate → 2-Oxoglutarate + L-methionine in the cytosol. 2-keto-4-methylthiobutyrate transamination (EC 2.6.1.5, 2.6.1.57), encoded by BE89_RS21560.
- 3-mercaptopyruvate + Sulfite → Pyruvate + thiosulfate(2-) in the cytosol. 3-Mercaptopyruvate:Cyanide Sulfurtransferase (EC 2.8.1.2), encoded by BE89_RS20400 or WP_000951213.1.
- 3-Sulfolactate ⇌ proton + Pyruvate + Sulfite in the cytosol. 3-sulfolactate bisulfite-lyase, encoded by WP_001237796.1 or BE89_RS15185.
- 3-Mercaptolactate + Nicotinamide adenine dinucleotide ⇌ proton + 3-mercaptopyruvate + Nicotinamide adenine dinucleotide - reduced in the cytosol. 3-Mercaptolactate:NAD+ Oxidoreductase (EC 1.1.1.27), encoded by BE89_RS03395.
- hydrogen cyanide + 3-mercaptopyruvate → proton + Pyruvate + thiocyanate in the cytosol. 3-Mercaptopyruvate Sulfurtransferase (EC 2.8.1.2), encoded by WP_000951213.1 or BE89_RS20400.
- O-Acetyl-L-homoserine + L-cysteine → Acetate + L-cystathionine + proton in the cytosol. O-Acetyl-L-homoserine succinate-lyase (adding cysteine) (EC 2.5.1.48), encoded by 868179.3.4540.peg.
- 3 S-Adenosyl-L-methionine ⇌ 3 5-Methylthioadenosine + 4 proton + Nicotianamine in the cytosol. S-adenosyl-L-methionine:S-adenosyl-L-methionine 3-amino-3-carboxypropyltransferase, encoded by BE89_RS10745.
- Phosphoadenosine phosphosulfate + Reduced thioredoxin → 2 proton + adenosine 3,5-bismonophosphate(4-) + Sulfite + Oxidized thioredoxin in the cytosol. RE3009C, encoded by (unknown gene and BE89_RS08910) or (WP_000213028.1 or WP_000526492.1).
- Acetyl-CoA + L-serine → O-Acetyl-L-serine + Coenzyme A in the cytosol. Serine acetyltransferase (EC 2.3.1.30), encoded by 868179.3.4807_1.peg.
- L-serine → Ammonium + Pyruvate in the cytosol. L-Serine Ammonia-Lyase Ec:4.3.1.17, encoded by WP_000624298.1 or WP_000622115.1 or ((BE89_RS14180 or BE89_RS08725 or BE89_RS06570) and (BE89_RS06570 or BE89_RS14180 or BE89_RS08725)).

Genes: BE89_RS02390, BE89_RS23965, WP_001286552.1, BE89_RS16030, BE89_RS10745, WP_001341873.1, BE89_RS07140, 868179.3.3191_5.peg, 868179.3.3197_7.peg, WP_000612044.1, 868179.3.4013_18.peg, BE89_RS20400, WP_000951213.1, 868179.3.1478.peg, BE89_RS03395, BE89_RS07940, BE89_RS30070, 868179.3.4540.peg, BE89_RS13600, 868179.3.1485.peg, BE89_RS00970, 868179.3.5033_18.peg, BE89_RS08910, WP_000213028.1, WP_000526492.1, WP_001130207.1, BE89_RS09310, 868179.3.4807_1.peg, BE89_RS04635, WP_001341952.1, WP_001237796.1, BE89_RS15185, BE89_RS21560, WP_000624298.1, WP_000622115.1, BE89_RS14180, BE89_RS08725, BE89_RS06570